One subsystem of 1349.246 (emmamglass/ProbioticsAndWomensHealth), a genome-scale metabolic model of Streptococcus uberis: 16 reactions and 26 genes.
The model file names no subsystems; reactions are grouped by the subsystem or pathway that their identifiers have in BiGG, VMH, KEGG or MetaCyc, so a group may be only a fragment of its pathway.
Identifiers like sga:GALLO_1048 are KEGG genes, often of other species, which seem to stand in for this genome's matching genes.

1. Protein-N(pai)-phosphohistidine:sugar N(pai)-phosphotransferase, EC 2.7.1.69
   beta-Lactose + Protein N-pros-phosphohistidine ⇌ Lactose-6-phosphate + Protein histidine  (cytosol)
   Genes: sga:GALLO_1048 or sph:MGAS10270_Spy1702 or erm:EYR00_14535 or tkr:C7K43_08975 or sie:SCIM_1142 or ssb:SSUBM407_0516 or sez:Sez_0459 or str:Sterm_3458

2. Lactose 6-phosphate 6-phosphogalactohydrolase, EC 3.2.1.85
   H2O + Lactose-6-phosphate ⇌ 6-Phospho-D-galactose + beta-D-Glucose  (cytosol)
   Genes: spm:spyM18_1984 or sub:SUB1448

3. D-Galactose 6-phosphate ketol-isomerase, EC 5.3.1.26
   6-Phospho-D-galactose ⇌ D-Tagatose 6-phosphate  (cytosol)
   Genes: sagi:MSA_13730 or sagi:MSA_13720

4. CTP:D-Tagatose 6-phosphate 1-phosphotransferase, EC 2.7.1.11
   CTP + D-Tagatose 6-phosphate ⇌ H+ + CDP + D-Tagatose 1,6-biphosphate  (cytosol)
   Genes: sub:SUB1001

5. D-Tagatose 1,6-Bisphosphate D-Glyceraldehyde-3-Phosphate-Lyase (Glycerone-Phosphate-Forming), EC 4.1.2.40
   D-Tagatose 1,6-biphosphate ⇌ Glycerone-phosphate + Glyceraldehyde3-phosphate  (cytosol)
   Genes: sagi:MSA_13700 or sus:Acid_1436

6. ITP:D-Tagatose 6-phosphate 1-phosphotransferase, EC 2.7.1.11
   ITP + D-Tagatose 6-phosphate ⇌ H+ + IDP + D-Tagatose 1,6-biphosphate  (cytosol)
   Genes: sub:SUB1001

7. UTP:D-Tagatose 6-phosphate 1-phosphotransferase, EC 2.7.1.11
   UTP + D-Tagatose 6-phosphate ⇌ UDP + H+ + D-Tagatose 1,6-biphosphate  (cytosol)
   Genes: sub:SUB1001

8. ATP:D-tagatose-6-phosphate 1-phosphotransferase, EC 2.7.1.11, 2.7.1.144, 2.7.1.56
   ATP + D-Tagatose 6-phosphate ⇌ ADP + H+ + D-Tagatose 1,6-biphosphate  (cytosol)
   Genes: sub:SUB1001 or soz:Spy49_1588c

9. Protein-N(pai)-phosphohistidine:sugar N(pai)-phosphotransferase, EC 2.7.1.69
   Dulcose + Protein N-pros-phosphohistidine ⇌ Galactitol 1-phosphate + Protein histidine  (cytosol)
   Genes: has:Halsa_0653

10. Protein-N(pai)-phosphohistidine:N-Acetyl-D-galactosamine N(pai)-phosphotransferase, EC 2.7.1.69
   N-Acetyl-beta-D-galactosamine + Protein N-pros-phosphohistidine ⇌ N-Acetyl-D-galactosamine 6-phosphate + Protein histidine  (cytosol)
   Genes: sub:SUB0185

11. Protein-N(Pai)-Phosphohistidine:D-Galactosamine N(Pai)-Phosphotransferase, EC 2.7.1.69
   D-Chondrosamine + Protein N-pros-phosphohistidine ⇌ D-Galactosamine 6-phosphate + Protein histidine  (cytosol)
   Genes: sub:SUB0185

12. Stachyose Fructohydrolase, EC 3.2.1.26
   Stachyose + H2O ⇌ Manninotriose + D-Fructose  (cytosol)
   Genes: sub:SUB1544 or sub:SUB0307

13. Sucrose Alpha-Glucohydrolase, EC 3.2.1.10, 3.2.1.20, 3.2.1.26
   H2O + Sucrose ⇌ D-Fructose + ALPHA-D-GLUCOSE  (cytosol)
   Genes: sub:SUB1544 or sub:SUB0307 or cbe:Cbei_0735 or lan:Lacal_0669 or cbt:CLH_1956

14. Raffinose Fructohydrolase, EC 3.2.1.26
   Melitose + H2O ⇌ Melibiose + D-Fructose  (cytosol)
   Genes: sub:SUB1544 or sub:SUB0307

15. 4-epimerase, EC 5.1.3.2
   UDP-glucose ⇌ UDP-galactose  (cytosol)
   Genes: llm:llmg_2003 or sik:K710_0296

16. UDPglucose:alpha-D-galactose-1-phosphate uridylyltransferase, EC 2.7.7.12
   D-Galactose 1-phosphate + UDP-glucose ⇌ UDP-galactose + Glucose-1-phosphate  (cytosol)
   Genes: efa:EF2782

Genes: sga:GALLO_1048, sph:MGAS10270_Spy1702, erm:EYR00_14535, tkr:C7K43_08975, sie:SCIM_1142, ssb:SSUBM407_0516, sez:Sez_0459, str:Sterm_3458, spm:spyM18_1984, sub:SUB1448, sagi:MSA_13730, sagi:MSA_13720, sub:SUB1544, sub:SUB0307, cbe:Cbei_0735, lan:Lacal_0669, cbt:CLH_1956, llm:llmg_2003, sik:K710_0296, has:Halsa_0653, sagi:MSA_13700, sus:Acid_1436, efa:EF2782, sub:SUB1001, soz:Spy49_1588c, sub:SUB0185

Subsystem: Galactose metabolism